Phenylobacterium-zucineum (paromita98/RECONSTRUCTION-OF-GENOME-SCALE-METABOLIC-MODEL): L-tryptophan degradation to 2-amino-3-carboxymuconate semialdehyde
Organism: Phenylobacterium zucineum
5 reactions and 1 gene.

1. L-tryptophan:oxygen 2,3-oxidoreductase (decyclizing) (rxn00478_c0), EC 1.13.11.11, 1.13.11.52
   O2 + L-Tryptophan -> N-Formylkynurenine  (cytosol)
   Genes: NC_011144_1_3353179_3353952
   KEGG R00678; MetaNetX MNXR104944

2. 5-hydroxy-L-tryptophan:oxygen 2,3-dioxygenase (indole-decyclizing) (rxn01949_c0), EC 1.13.11.11, 1.13.11.52
   O2 + 5-Hydroxy-L-tryptophan -> 5-Hydroxy-N-formylkynurenine  (cytosol)
   Genes: NC_011144_1_3353179_3353952
   MetaNetX MNXR107677

3. 5-hydroxytryptamine:oxygen 2,3-dioxygenase (indole-decyclizing) (rxn02082_c0), EC 1.13.11.11, 1.13.11.52
   O2 + Serotonin -> Formyl-5-hydroxykynurenamine  (cytosol)
   Genes: NC_011144_1_3353179_3353952
   KEGG R02909; MetaNetX MNXR107819

4. melatonin:oxygen 2,3-dioxygenase (indole-decyclizing) (rxn02592_c0), EC 1.13.11.11, 1.13.11.52
   O2 + Melatonin -> Formyl-N-acetyl-5-methoxykynurenamine  (cytosol)
   Genes: NC_011144_1_3353179_3353952
   KEGG R03628; MetaNetX MNXR108308

5. D-tryptophan:oxygen 2,3-oxidoreductase (decyclizing) (rxn05090_c0), EC 1.13.11.11, 1.13.11.52
   O2 + D-Tryptophan -> N-Formyl-D-kynurenine  (cytosol)
   Genes: NC_011144_1_3353179_3353952
   KEGG R07362; MetaNetX MNXR111023